De Novo Triacylglycerol Biosynthesis TG(18:1(9Z)/22:0/24:1(15Z)) (SMP0075343, PW076359)

Organism: Bos taurus
Category: Metabolic

Summary
A triglyceride (TG, triacylglycerol, TAG, or triacylglyceride) is an ester derived from glycerol and three fatty acids. Triglycerides are the main constituents of body fat in humans and other animals, as well as vegetable fat. They are also present in the blood to enable the bidirectional transference of adipose fat and blood glucose from the liver, and are a major component of human skin oils (Wikipedia). De novo biosynthesis of triglycerides is also known as the phosphatidic acid pathway, and it is mainly associated with the liver and adipose tissue. All membrane-localized enzymes are coloured dark green in the image. First, dihydroxyacetone phosphate (or glycerone phosphate) from glycolysis is used by the cytosolic enzyme glycerol-3-phosphate dehydrogenase [NAD(+)] to synthesize sn-glycerol 3-phosphate. Second, the mitochondrial outer membrane enzyme glycerol-3-phosphate acyltransferase esterifies an acyl-group to the sn-1 position of sn-glycerol 3-phosphate to form 1-acyl-sn-glycerol 3-phosphate (lysophosphatidic acid or LPA). The next three steps are localized to the endoplasmic reticulum membrane. The enzyme 1-acyl-sn-glycerol-3-phosphate acyltransferase converts LPA into phosphatidic acid (1,2-diacyl-sn-glycerol 3-phosphate) by esterifying an acyl-group to the sn-2 position of the glycerol backbone. Next, magnesium-dependent phosphatidate phosphatase catalyzes the conversion of phosphatidic acid into diacylglycerol. Last, the enzyme diacylglycerol O-acyltransferase synthesizes triacylglycerol from diacylglycerol and a fatty acyl-CoA.

Proteins
Glycerol-3-phosphate dehydrogenase [NAD(+)], cytoplasmic (GPD1, Q5EA88); Dihydroxyacetone phosphate acyltransferase (GNPAT, A4IF87); Lipin 1 (LPIN1, E1BPE8); Diacylglycerol O-acyltransferase 1 (DGAT1, Q8MK44); 1-acyl-sn-glycerol-3-phosphate acyltransferase alpha (AGPAT1, Q95JH2)

Metabolites
Coenzyme A; DG(18:1(9Z)/22:0/0:0); Dihydroxyacetone phosphate; Docosanoyl-CoA; Glycerol 3-phosphate; Hydrogen Ion; LPA(18:1(9Z)/0:0); NAD; NADH; Nervonoyl-CoA; Oleoyl-CoA; PA(18:1(9Z)/22:0); Phosphate; TG(18:1(9Z)/22:0/24:1(15Z)); Water

Reactions and transport
1. NADH + Dihydroxyacetone phosphate + Hydrogen Ion => NAD + Glycerol 3-phosphate; catalysed by Glycerol-3-phosphate dehydrogenase [NAD(+)], cytoplasmic (GPD1)
2. Oleoyl-CoA + Glycerol 3-phosphate => Coenzyme A + LPA(18:1(9Z)/0:0); catalysed by Dihydroxyacetone phosphate acyltransferase (GNPAT)
3. Transport: LPA(18:1(9Z)/0:0) [Mitochondrial Outer Membrane] => LPA(18:1(9Z)/0:0) [Endoplasmic Reticulum Membrane]
4. LPA(18:1(9Z)/0:0) + Docosanoyl-CoA => Coenzyme A + PA(18:1(9Z)/22:0); catalysed by 1-acyl-sn-glycerol-3-phosphate acyltransferase alpha (AGPAT1)
5. Water + PA(18:1(9Z)/22:0) => DG(18:1(9Z)/22:0/0:0) + Phosphate; catalysed by Lipin 1 (LPIN1)
6. Nervonoyl-CoA + DG(18:1(9Z)/22:0/0:0) => Coenzyme A + TG(18:1(9Z)/22:0/24:1(15Z)); catalysed by Diacylglycerol O-acyltransferase 1 (DGAT1)

Linked pathways
Glycolysis via Dihydroxyacetone phosphate